645462.3 (emmamglass/PATHGENN): Folate biosynthesis
Organism: Clostridioides difficile CD196
13 reactions and 16 genes.
The model file names no subsystems; reactions are grouped by the subsystem or pathway that their identifiers have in BiGG, VMH, KEGG or MetaCyc, so a group may be only a fragment of its pathway.
The model names genes by KEGG entries, such as mbu:Mbur_0301. These are probably homologs, not this organism's own genes.

- H2O + GTP => 8-amino-2,12,12-trihydroxy-4,4a,5a,6,9,10,11,11a,12,12a-decahydro-[1,3,2]dioxaphosphinino[4',5':5,6]pyrano[3,2-g]pteridine 2-oxide + PPi + H+ in the cytosol. Molybdenum Cofactor Biosynthesis Protein 1 (EC 4.1.99.18), encoded by mbu:Mbur_0301 or csep:CP523_15675 or cdf:CD630_17130.
- L-Glutamine + Chorismate <=> ADC + L-Glutamate in the cytosol. Aminodeoxychorismate Synthase (EC 2.6.1.85), encoded by cdc:CD196_1317 or cdc:CD196_1318.
- Dihydropteroate + ATP + L-Glutamate => ADP + Phosphate + H+ + Dihydrofolate in the cytosol. 7,8-dihydrofolate synthetase (EC 6.3.2.12, 6.3.2.17), encoded by erm:EYR00_09860 or cdc:CD196_3065.
- ADC => Pyruvate + H+ + ABEE in the cytosol. Aminodeoxychorismate Lyase (EC 4.1.3.38), encoded by cst:CLOST_1762 or cdf:CD630_14470.
- ABEE + 2-Amino-4-hydroxy-6-hydroxymethyl-7-8-dihydropteridinediphosphate => PPi + Dihydropteroate in the cytosol. (2-amino-4-hydroxy-7,8-dihydropteridin-6-yl)methyl-diphosphate:4-aminobenzoate 2-amino-4-hydroxydihydropteridine-6-methenyltransferase (EC 2.5.1.15), encoded by pdc:CDIF630_01614.
- 6-hydroxymethyl dihydropterin + ABEE <=> H2O + Dihydropteroate in the cytosol. 2-Amino-4-hydroxy-6-hydroxymethyl-7,8-dihydropteridine:4- (EC 2.5.1.15), encoded by pdc:CDIF630_01614.
- H2O + GTP => Formamidopyrimidine nucleoside triphosphate + H+ in the cytosol. Gtp 8,9-Hydrolase (EC 3.5.4.16), encoded by cdf:CD630_14490 or fva:FV113G1_34140.
- H2O + Formamidopyrimidine nucleoside triphosphate <=> 2,5-Diaminopyrimidine nucleoside triphosphate + Formate + H+ in the cytosol. Formamidopyrimidine Nucleoside Triphosphate Amidohydrolase (EC 3.5.4.16), encoded by cdf:CD630_14490 or fva:FV113G1_34140.
- 2,5-Diaminopyrimidine nucleoside triphosphate <=> 2,5-Diamino-6-(5'-triphosphoryl-3',4'-trihydroxy-2'-oxopentyl)- amino-4-oxopyrimidine in the cytosol. 2,5-Diaminopyrimidine Nucleoside Triphosphate Mutase (EC 3.5.4.16), encoded by cdf:CD630_14490 or fva:FV113G1_34140.
- 2,5-Diamino-6-(5'-triphosphoryl-3',4'-trihydroxy-2'-oxopentyl)- amino-4-oxopyrimidine => H2O + 7,8-Dihydroneopterin 3'-triphosphate in the cytosol. 2-Amino-4-Hydroxy-6-(Erythro-1,2,3-Trihydroxypropyl) Dihydropteridine Triphosphate Hydrolase (EC 3.5.4.16), encoded by cdf:CD630_14490 or fva:FV113G1_34140.
- 7,8-Dihydroneopterin 3'-triphosphate + 3 H2O => Dihydroneopterin + 3 Phosphate + 2 H+ in the cytosol. 2-Amino-4-Hydroxy-6-(Erythro-1,2,3-Trihydroxypropyl) Dihydropteridine Triphosphate Phosphohydrolase (Alkaline Optimum) (EC 3.1.3.1), encoded by llm:llmg_1854 or pmo:Pmob_1448.
- Dihydroneopterin <=> Glycolaldehyde + 6-hydroxymethyl dihydropterin in the cytosol. Dihydroneopterin Aldolase (EC 4.1.2.25), encoded by cdc:CD196_1323.
- ATP + 6-hydroxymethyl dihydropterin <=> AMP + 2 H+ + 2-Amino-4-hydroxy-6-hydroxymethyl-7-8-dihydropteridinediphosphate in the cytosol. 2-amino-4-hydroxy-6-hydroxymethyldihydropteridine diphosphokinase (EC 2.7.6.3), encoded by cdc:CD196_1324.